Citrate cycle (TCA cycle) in Prevotella denticola
Subsystem of 28129.60 (emmamglass/PATHGENN), a genome-scale metabolic model of Prevotella denticola. It holds 5 reactions and 10 genes.
The model file names no subsystems; reactions are grouped by the subsystem or pathway that their identifiers have in BiGG, VMH, KEGG or MetaCyc, so a group may be only a fragment of its pathway.
The model names genes by KEGG entries, such as caba:SBC2_75270. These are probably homologs, not this organism's own genes.

1. Complex_II (rxn30643_c), EC 1.3.5.1
   Succinate + Q ⇌ Fumarate + QH2  (cytosol)
   Genes: caba:SBC2_75270 or pdn:HMPREF9137_0601 or lct:BI355_0451 or pdn:HMPREF9137_0599 or pdn:HMPREF9137_0600

2. Fumarate Hydratase (rxn33856_c), EC 4.2.1.2
   L-Malate ⇌ H2O + Fumarate  (cytosol)
   Genes: pdn:HMPREF9137_2215

3. Succinate Thiokinase (rxn28991_c), EC 6.2.1.5
   ATP + CoA + Succinate ⇌ ADP + Phosphate + Succinyl-CoA  (cytosol)
   Genes: pdn:HMPREF9137_1091 or pdn:HMPREF9137_1090

4. Pyruvic Carboxylase (rxn28116_c), EC 6.4.1.1
   ATP + Pyruvate + H2CO3 → ADP + Phosphate + Oxaloacetate + H+  (cytosol)
   Genes: pdn:HMPREF9137_2105

5. Malate Dehydrogenase (Nad) (rxn34245_c), EC 1.1.1.299, 1.1.1.37
   NAD + L-Malate ⇌ NADH + Oxaloacetate + H+  (cytosol)
   Genes: pdn:HMPREF9137_0880